One subsystem of m9-EX_fru_e10.0Context_Model (extrevaro/e-merlin), a genome-scale metabolic model of Escherichia coli str. K-12 substr. MG1655: 23 reactions and 29 genes.
The model file names no subsystems; reactions are grouped by the subsystem or pathway that their identifiers have in BiGG, VMH, KEGG or MetaCyc, so a group may be only a fragment of its pathway.

1. Aminobutyraldehyde dehydrogenase, EC 1.2.1.-, 1.2.1.19, 1.2.1.3
   4-Aminobutanal + H2O + NAD+ -> 4-Aminobutanoate + 2 H+ + NADH  (cytosol)
   Genes: patD [b1444]

2. 4-aminobutyrate transaminase, EC 2.6.1.19
   4-Aminobutanoate + 2-Oxoglutarate -> L-Glutamate + Succinic semialdehyde  (cytosol)
   Genes: puuE [b1302] or gabT [b2662]

3. N-acetylglutamate synthase, EC 2.3.1.1
   Acetyl-CoA + L-Glutamate -> N-Acetyl-L-glutamate + CoA + H+  (cytosol)
   Genes: argA [b2818]

4. Acetylglutamate kinase, EC 2.7.2.8
   N-Acetyl-L-glutamate + ATP C10H12N5O13P3 -> N-Acetyl-L-glutamyl 5-phosphate + ADP C10H12N5O10P2  (cytosol)
   Genes: argB [b3959]

5. N-acetyl-g-glutamyl-phosphate reductase, EC 1.2.1.38
   N-Acetyl-L-glutamate 5-semialdehyde + NADP+ + Phosphate <-> N-Acetyl-L-glutamyl 5-phosphate + H+ + NADPH  (cytosol)
   Genes: argC [b3958]

6. Acetylornithine transaminase, EC 2.6.1.11
   N2-Acetyl-L-ornithine + 2-Oxoglutarate <-> N-Acetyl-L-glutamate 5-semialdehyde + L-Glutamate  (cytosol)
   Genes: astC [b1748] or argD [b3359]

7. Glutamate 5-kinase, EC 2.7.2.11
   ATP C10H12N5O13P3 + L-Glutamate -> ADP C10H12N5O10P2 + L-Glutamate 5-phosphate  (cytosol)
   Genes: proB [b0242]

8. Glutamate-5-semialdehyde dehydrogenase, EC 1.2.1.41
   L-Glutamate 5-phosphate + H+ + NADPH -> L-Glutamate 5-semialdehyde + NADP+ + Phosphate  (cytosol)
   Genes: proA [b0243]

9. L-glutamate 5-semialdehyde dehydratase (spontaneous)
   L-Glutamate 5-semialdehyde -> 1-Pyrroline-5-carboxylate + H2O + H+  (cytosol)
   Genes: none (spontaneous)

10. 1-pyrroline-5-carboxylate dehydrogenase, EC 1.2.1.88, 1.5.1.12
   1-Pyrroline-5-carboxylate + 2 H2O + NAD+ -> L-Glutamate + H+ + NADH  (cytosol)
   Genes: putA [b1014]

11. Pyrroline-5-carboxylate reductase, EC 1.5.1.2
   1-Pyrroline-5-carboxylate + 2 H+ + NADPH -> NADP+ + L-Proline  (cytosol)
   Genes: proC [b0386]

12. Proline dehydrogenase, EC 1.5.-.-, 1.5.99.8
   FAD + L-Proline -> 1-Pyrroline-5-carboxylate + FADH2 + H+  (cytosol)
   Genes: putA [b1014]

13. Gamma-hydroxybutyrate dehydrogenase (NADH), EC 1.1.1.61
   H+ + NADH + Succinic semialdehyde <-> Gamma-hydroxybutyrate + NAD+  (cytosol)
   Genes: yihU [b3882]

14. Succinate-semialdehyde dehydrogenase (NADP), EC 1.2.1.16, 1.2.1.79
   H2O + NADP+ + Succinic semialdehyde -> 2 H+ + NADPH + Succinate  (cytosol)
   Genes: sad [b1525] or gabD [b2661]

15. Acetylornithine deacetylase, EC 3.5.1.14, 3.5.1.16
   N2-Acetyl-L-ornithine + H2O -> Acetate + Ornithine  (cytosol)
   Genes: argE [b3957]

16. Ornithine Decarboxylase, EC 4.1.1.17
   H+ + Ornithine -> CO2 + Putrescine  (cytosol)
   Genes: speF [b0693] or speC [b2965]

17. Spermidine synthase, EC 2.5.1.16
   S-Adenosylmethioninamine + Putrescine -> 5-Methylthioadenosine + H+ + Spermidine  (cytosol)
   Genes: speE [b0121]

18. Methylthioadenosine nucleosidase, EC 3.2.2.16, 3.2.2.9
   5-Methylthioadenosine + H2O -> 5-Methylthio-D-ribose + Adenine  (cytosol)
   Genes: mtn [b0159]

19. Ornithine carbamoyltransferase, EC 2.1.3.3
   Carbamoyl phosphate + Ornithine <-> L-Citrulline + H+ + Phosphate  (cytosol)
   Genes: argF [b0273] or argI [b4254]

20. Argininosuccinate synthase, EC 6.3.4.5
   L-Aspartate + ATP C10H12N5O13P3 + L-Citrulline -> AMP C10H12N5O7P + N(omega)-(L-Arginino)succinate + H+ + Diphosphate  (cytosol)
   Genes: argG [b3172]

21. Argininosuccinate lyase, EC 4.3.2.1
   N(omega)-(L-Arginino)succinate <-> L-Arginine + Fumarate  (cytosol)
   Genes: argH [b3960]

22. Adenosylmethionine decarboxylase, EC 4.1.1.50
   S-Adenosyl-L-methionine + H+ -> S-Adenosylmethioninamine + CO2  (cytosol)
   Genes: speD [b0120]

23. Aminopeptidase (pro-gly)
   H2O + L-Prolinylglycine -> Glycine + L-Proline  (cytosol)
   Genes: pepD [b0237] or pepN [b0932] or pepB [b2523] or pepA [b4260]

Genes: puuE, gabT, patD, argB, argA, argE, astC, argD, argC, speD, pepD, pepN, pepB, pepA, argH, argG, yihU, proA, proB, mtn, speF, speC, putA, proC, argF, argI, speE, sad, gabD

Subsystem: Arginine and proline metabolism